# Biosynthesis of secondary metabolites - Phycodurus eques (leafy seadragon) (part 1 of 3)
KEGG pathway pee01110
Organism: Phycodurus eques (leafy seadragon) (Eukaryotes > Animals > Fishes > other Teleostei)
The steps and any description are KEGG's general ones. This genome's genes are matched to them by orthology.
Class: Pathway map

C5 isoprenoid biosynthesis, mevalonate pathway (module M00095, complete in this genome):
1) Acetyl-CoA <=> Acetoacetyl-CoA. 2 Acetyl-CoA <=> CoA + Acetoacetyl-CoA (R00238, EC 2.3.1.16, 2.3.1.9). Catalysed by acetyl-CoA C-acetyltransferase: acat1 (133415838), acat2 (133417059); acetyl-CoA acyltransferase 2: acaa2 (133399968); acetyl-CoA acyltransferase: hadhb (133416885); acetyl-CoA acyltransferase 1: acaa1 (133403852).
2) Acetoacetyl-CoA + Acetyl-CoA <=> (S)-3-Hydroxy-3-methylglutaryl-CoA. (S)-3-Hydroxy-3-methylglutaryl-CoA + CoA <=> Acetyl-CoA + H2O + Acetoacetyl-CoA (R01978, EC 2.3.3.10). Catalysed by hydroxymethylglutaryl-CoA synthase: hmgcs1 (133414012).
3) (S)-3-Hydroxy-3-methylglutaryl-CoA <=> (R)-Mevalonate. (R)-Mevalonate + CoA + 2 NADP+ <=> (S)-3-Hydroxy-3-methylglutaryl-CoA + 2 NADPH + 2 H+ (R02082, EC 1.1.1.34). Catalysed by hydroxymethylglutaryl-CoA reductase (NADPH): 133400465, 133414074.
4) (R)-Mevalonate <=> (R)-5-Phosphomevalonate. ATP + (R)-Mevalonate <=> ADP + (R)-5-Phosphomevalonate (R02245, EC 2.7.1.36). Catalysed by mevalonate kinase: mvk (133400532).
5) (R)-5-Phosphomevalonate <=> (R)-5-Diphosphomevalonate. ATP + (R)-5-Phosphomevalonate <=> ADP + (R)-5-Diphosphomevalonate (R03245, EC 2.7.4.2). Catalysed by phosphomevalonate kinase: pmvk (133413228).
6) (R)-5-Diphosphomevalonate <=> Isopentenyl diphosphate. ATP + (R)-5-Diphosphomevalonate <=> ADP + Orthophosphate + Isopentenyl diphosphate + CO2 (R01121, EC 4.1.1.33). Catalysed by diphosphomevalonate decarboxylase: mvda (133415212).
7) Isopentenyl diphosphate <=> Dimethylallyl diphosphate (R01123, EC 5.3.3.2). Catalysed by isopentenyl-diphosphate Delta-isomerase: idi1 (133396629).

C10-C20 isoprenoid biosynthesis, non-plant eukaryotes (module M00367, complete in this genome):
1) Dimethylallyl diphosphate + Isopentenyl diphosphate <=> Geranyl diphosphate. Dimethylallyl diphosphate + Isopentenyl diphosphate <=> Diphosphate + Geranyl diphosphate (R01658, EC 2.5.1.1). Catalysed by farnesyl diphosphate synthase: fdps (133401326); geranylgeranyl diphosphate synthase, type III: ggps1 (133409994).
2) Geranyl diphosphate + Isopentenyl diphosphate <=> trans,trans-Farnesyl diphosphate. Geranyl diphosphate + Isopentenyl diphosphate <=> Diphosphate + trans,trans-Farnesyl diphosphate (R02003, EC 2.5.1.10). Catalysed by farnesyl diphosphate synthase: fdps; geranylgeranyl diphosphate synthase, type III: ggps1.
3) trans,trans-Farnesyl diphosphate + Isopentenyl diphosphate <=> Geranylgeranyl diphosphate. trans,trans-Farnesyl diphosphate + Isopentenyl diphosphate <=> Diphosphate + Geranylgeranyl diphosphate (R02061, EC 2.5.1.29). Catalysed by geranylgeranyl diphosphate synthase, type III: ggps1.

Ergocalciferol biosynthesis, FPP => ergosterol/ergocalciferol (module M00102, partly present):
1) trans,trans-Farnesyl diphosphate <=> Presqualene diphosphate. 2 trans,trans-Farnesyl diphosphate <=> Diphosphate + Presqualene diphosphate (R00702, EC 2.5.1.21). Catalysed by farnesyl-diphosphate farnesyltransferase: fdft1 (133416805).
2) Presqualene diphosphate <=> Squalene. Presqualene diphosphate + NADPH + H+ <=> Diphosphate + Squalene + NADP+ (R02872, EC 2.5.1.21). Catalysed by farnesyl-diphosphate farnesyltransferase: fdft1.
3) Squalene <=> (S)-2,3-Epoxysqualene. Squalene + Oxygen + [Reduced NADPH---hemoprotein reductase] <=> (S)-2,3-Epoxysqualene + [Oxidized NADPH---hemoprotein reductase] + H2O (R02874, EC 1.14.14.17). Catalysed by squalene monooxygenase: sqlea (133401157).
4) (S)-2,3-Epoxysqualene <=> Lanosterol (R03199, EC 5.4.99.7). Catalysed by lanosterol synthase: lss (133410738).
5) Lanosterol <=> 4,4-Dimethyl-5alpha-cholesta-8,14,24-trien-3beta-ol. Lanosterol + 3 [Reduced NADPH---hemoprotein reductase] + 3 Oxygen <=> 4,4-Dimethyl-5alpha-cholesta-8,14,24-trien-3beta-ol + Formate + 3 [Oxidized NADPH---hemoprotein reductase] + 4 H2O (R05640, EC 1.14.14.154). Catalysed by sterol 14alpha-demethylase: cyp51a1 (133396184).
6) 4,4-Dimethyl-5alpha-cholesta-8,14,24-trien-3beta-ol <=> 14-Demethyllanosterol. 14-Demethyllanosterol + NADP+ <=> 4,4-Dimethyl-5alpha-cholesta-8,14,24-trien-3beta-ol + NADPH + H+ (R05639, EC 1.3.1.70). Catalysed by Delta14-sterol reductase: tm7sf2 (133415816); Delta14-sterol reductase (lamin-B receptor): lbr (133416641).
7) 14-Demethyllanosterol <=> 4alpha-Methylzymosterol-4-carboxylate. 14-Demethyllanosterol + 6 Ferrocytochrome b5 + 3 Oxygen + 6 H+ <=> 4alpha-Methylzymosterol-4-carboxylate + 6 Ferricytochrome b5 + 4 H2O (R07509, EC 1.14.18.9). Catalysed by methylsterol monooxygenase: msmo1 (133404114).
8) 4alpha-Methylzymosterol-4-carboxylate <=> 3-Keto-4-methylzymosterol. 4alpha-Methylzymosterol-4-carboxylate + NADP+ <=> 3-Keto-4-methylzymosterol + NADPH + H+ + CO2 (R07494, EC 1.1.1.170). Catalysed by sterol-4alpha-carboxylate 3-dehydrogenase (decarboxylating): nsdhl (133407696).
9) 3-Keto-4-methylzymosterol <=> 4alpha-Methylzymosterol. 3-Keto-4-methylzymosterol + NADPH + H+ <=> 4alpha-Methylzymosterol + NADP+ (R07495, EC 1.1.1.270). Catalysed by 17beta-estradiol 17-dehydrogenase / 3beta-hydroxysteroid 3-dehydrogenase: 133406482, 133411357.
10) 4alpha-Methylzymosterol <=> 4alpha-Carboxy-5alpha-cholesta-8,24-dien-3beta-ol. 4alpha-Methylzymosterol + 6 Ferrocytochrome b5 + 3 Oxygen + 6 H+ <=> 4alpha-Carboxy-5alpha-cholesta-8,24-dien-3beta-ol + 6 Ferricytochrome b5 + 4 H2O (R12403, EC 1.14.18.9). Catalysed by methylsterol monooxygenase: msmo1.
11) 4alpha-Carboxy-5alpha-cholesta-8,24-dien-3beta-ol <=> Zymosterone. 4alpha-Carboxy-5alpha-cholesta-8,24-dien-3beta-ol + NADP+ <=> Zymosterone + NADPH + H+ + CO2 (R12404, EC 1.1.1.170). Catalysed by sterol-4alpha-carboxylate 3-dehydrogenase (decarboxylating): nsdhl.
12) Zymosterone <=> Zymosterol. Zymosterone + NADPH + H+ <=> Zymosterol + NADP+ (R12405, EC 1.1.1.270). Catalysed by 17beta-estradiol 17-dehydrogenase / 3beta-hydroxysteroid 3-dehydrogenase: 133406482, 133411357.
13) Zymosterol <=> Fecosterol. Reaction R04427. No gene is listed for this step.
14) Fecosterol => Episterol. Reaction R07497. No gene is listed for this step.
15) Episterol <=> 5-Dehydroepisterol. Episterol + 2 Ferrocytochrome b5 + Oxygen + 2 H+ <=> 5-Dehydroepisterol + 2 Ferricytochrome b5 + 2 H2O (R07491, EC 1.14.19.20). Catalysed by Delta7-sterol 5-desaturase: 133402484, 133416198.
16) 5-Dehydroepisterol <=> Ergosta-5,7,22,24(28)-tetraen-3beta-ol. Reaction R07506. No gene is listed for this step.
17) Ergosta-5,7,22,24(28)-tetraen-3beta-ol <=> Ergosterol. Reaction R05641. No gene is listed for this step.
18) Ergosterol => Vitamin D2. Ergosterol + hn <=> Vitamin D2 (R03677). Non-enzymatic.

Photorespiration (module M00532, partly present):
1) D-Ribulose 1,5-bisphosphate <=> 2-Phosphoglycolate + 3-Phospho-D-glycerate. Reaction R03140. No gene is listed for this step.
2) 2-Phosphoglycolate <=> Glycolate. 2-Phosphoglycolate + H2O <=> Glycolate + Orthophosphate (R01334, EC 3.1.3.18). Catalysed by phosphoglycolate phosphatase: pgp (133418183).
3) Glycolate + Oxygen <=> Glyoxylate + Hydrogen peroxide (R00475, EC 1.1.3.15). Catalysed by (S)-2-hydroxy-acid oxidase: hao2 (133410340), hao1 (133414975).
4) Hydrogen peroxide <=> Oxygen. 2 Hydrogen peroxide <=> Oxygen + 2 H2O (R00009, EC 1.11.1.6). Catalysed by catalase: cat (133403220).
5) From the product of step 3: Glyoxylate + L-Glutamate <=> 2-Oxoglutarate + Glycine. Glycine + 2-Oxoglutarate <=> Glyoxylate + L-Glutamate (R00372, EC 2.6.1.44). Catalysed by alanine-glyoxylate transaminase / (R)-3-amino-2-methylpropionate-pyruvate transaminase: agxt2 (133413800); alanine-glyoxylate transaminase / serine-glyoxylate transaminase / serine-pyruvate transaminase: agxta (133406370), agxtb (133411809).
Alternative to step 5: Glyoxylate => Glycine. L-Alanine + Glyoxylate <=> Pyruvate + Glycine (R00369, EC 2.6.1.44). Catalysed by alanine-glyoxylate transaminase / (R)-3-amino-2-methylpropionate-pyruvate transaminase: agxt2; alanine-glyoxylate transaminase / serine-glyoxylate transaminase / serine-pyruvate transaminase: agxta, agxtb.
6) Glycine <=> L-Serine. 5,10-Methylenetetrahydrofolate + Glycine + H2O <=> Tetrahydrofolate + L-Serine (R00945, EC 2.1.2.1). Catalysed by glycine hydroxymethyltransferase: shmt2 (133409173), 133414857, 133415292.
7) L-Serine + Glyoxylate <=> Hydroxypyruvate + Glycine (R00588, EC 2.6.1.45). Catalysed by alanine-glyoxylate transaminase / serine-glyoxylate transaminase / serine-pyruvate transaminase: agxta, agxtb.
8) Hydroxypyruvate <=> D-Glycerate. D-Glycerate + NAD+ <=> Hydroxypyruvate + NADH + H+ (R01388, EC 1.1.1.81). Catalysed by glyoxylate/hydroxypyruvate reductase: grhprb (133403808), grhpra (133407339). Alternatively: D-Glycerate + NADP+ <=> Hydroxypyruvate + NADPH + H+ (R01392, EC 1.1.1.79, 1.1.1.81). Catalysed by glyoxylate/hydroxypyruvate reductase: grhprb, grhpra.
9) D-Glycerate <=> 3-Phospho-D-glycerate. Reaction R01514. No gene is listed for this step.
10) From the product of step 7: Glycine <=> Ammonia. Glycine + Tetrahydrofolate + NAD+ <=> 5,10-Methylenetetrahydrofolate + Ammonia + CO2 + NADH + H+ (R01221, EC 1.4.1.27). Catalysed by glycine cleavage system P protein (glycine dehydrogenase): gldc (133400102); dihydrolipoyl dehydrogenase: dldh (133403031); glycine cleavage system T protein (aminomethyltransferase): amt (133399290); glycine cleavage system H protein: 133403156, gcshb (133416485).

Heme biosynthesis, plants and bacteria, glutamate => heme (module M00121, partly present):
1) L-Glutamate <=> L-Glutamyl-tRNA(Glu). tRNA(Glu) + L-Glutamate + ATP <=> L-Glutamyl-tRNA(Glu) + Diphosphate + AMP (R05578, EC 6.1.1.17). Catalysed by glutamyl-tRNA synthetase: ears2 (133404373); bifunctional glutamyl/prolyl-tRNA synthetase: eprs1 (133398393).
2) L-Glutamyl-tRNA(Glu) <=> (S)-4-Amino-5-oxopentanoate. Reaction R04109. No gene is listed for this step.
3) (S)-4-Amino-5-oxopentanoate <=> 5-Aminolevulinate. Reaction R02272. No gene is listed for this step.
4) 5-Aminolevulinate <=> Porphobilinogen. 2 5-Aminolevulinate <=> Porphobilinogen + 2 H2O (R00036, EC 4.2.1.24). Catalysed by porphobilinogen synthase: alad (133414159).
5) Porphobilinogen <=> Hydroxymethylbilane. 4 Porphobilinogen + H2O <=> Hydroxymethylbilane + 4 Ammonia (R00084, EC 2.5.1.61). Catalysed by hydroxymethylbilane synthase: 133404699.
6) Hydroxymethylbilane <=> Uroporphyrinogen III. Reaction R03165. No gene is listed for this step.
7) Uroporphyrinogen III <=> Coproporphyrinogen III. Uroporphyrinogen III <=> Coproporphyrinogen III + 4 CO2 (R03197, EC 4.1.1.37). Catalysed by uroporphyrinogen decarboxylase: urod (133412069).
8) Coproporphyrinogen III <=> Protoporphyrinogen IX. Coproporphyrinogen III + Oxygen <=> Protoporphyrinogen IX + 2 CO2 + 2 H2O (R03220, EC 1.3.3.3). Catalysed by coproporphyrinogen III oxidase: cpox (133406288).
9) Protoporphyrinogen IX <=> Protoporphyrin. Protoporphyrinogen IX + 3 Oxygen <=> Protoporphyrin + 3 Hydrogen peroxide (R03222, EC 1.3.3.4). Catalysed by protoporphyrinogen/coproporphyrinogen III oxidase: ppox (133401123).
10) Protoporphyrin <=> Heme. Protoporphyrin + Fe2+ <=> Heme + 2 H+ (R00310, EC 4.98.1.1). Catalysed by protoporphyrin/coproporphyrin ferrochelatase: fech (133414065).

Ornithine-ammonia cycle (module M00978, partly present):
1) Ammonia <=> L-Glutamine. ATP + L-Glutamate + Ammonia <=> ADP + Orthophosphate + L-Glutamine (R00253, EC 6.3.1.2). Catalysed by glutamine synthetase: 133405913, 133411440, 133413957.
2) L-Glutamine <=> Carbamoyl phosphate. 2 ATP + L-Glutamine + HCO3- + H2O <=> 2 ADP + Orthophosphate + L-Glutamate + Carbamoyl phosphate (R00575, EC 6.3.5.5). Catalysed by carbamoyl-phosphate synthase / aspartate carbamoyltransferase / dihydroorotase: cad (133416911).
3) Carbamoyl phosphate <=> L-Citrulline. Carbamoyl phosphate + L-Ornithine <=> Orthophosphate + L-Citrulline (R01398, EC 2.1.3.3). Catalysed by ornithine carbamoyltransferase: otc (133411103).
4) L-Citrulline <=> N-(L-Arginino)succinate. ATP + L-Citrulline + L-Aspartate <=> AMP + Diphosphate + N-(L-Arginino)succinate (R01954, EC 6.3.4.5). Catalysed by argininosuccinate synthase: ass1 (133413696).
5) N-(L-Arginino)succinate <=> L-Arginine. N-(L-Arginino)succinate <=> Fumarate + L-Arginine (R01086, EC 4.3.2.1). Catalysed by argininosuccinate lyase: asl (133416046).
6) L-Arginine <=> CO2 + Ammonia. Reaction R13308. No gene is listed for this step.

Glyoxylate cycle (module M00012, partly present):
1) Acetyl-CoA + Oxaloacetate <=> Citrate. Citrate + CoA <=> Acetyl-CoA + H2O + Oxaloacetate (R00351, EC 2.3.3.1). Catalysed by citrate synthase: cs (133407603).
2) Citrate <=> cis-Aconitate. Citrate <=> cis-Aconitate + H2O (R01325, EC 4.2.1.3). Catalysed by aconitate hydratase: aco1 (133397988), 133415240, aco2 (133418253).
3) cis-Aconitate <=> Isocitrate. Isocitrate <=> cis-Aconitate + H2O (R01900, EC 4.2.1.3). Catalysed by aconitate hydratase: aco1, 133415240, aco2.
4) Isocitrate <=> Glyoxylate. Reaction R00479. No gene is listed for this step.
5) Acetyl-CoA + Glyoxylate => (S)-Malate. Reaction R00472 or R00473 then R10612. No gene is listed for this step.
6) (S)-Malate <=> Oxaloacetate. (S)-Malate + NAD+ <=> Oxaloacetate + NADH + H+ (R00342, EC 1.1.1.37). Catalysed by malate dehydrogenase: 133403968, mdh1ab (133409563); malate dehydrogenase: mdh2 (133401222).

Further reactions:
Obtusifoliol <=> 4alpha-Methyl-5alpha-ergosta-8,14,24(28)-trien-3beta-ol. Obtusifoliol + 3 [Reduced NADPH---hemoprotein reductase] + 3 Oxygen <=> 4alpha-Methyl-5alpha-ergosta-8,14,24(28)-trien-3beta-ol + Formate + 3 [Oxidized NADPH---hemoprotein reductase] + 4 H2O (R05731, EC 1.14.14.154). Catalysed by sterol 14alpha-demethylase: cyp51a1.
4alpha-Methyl-5alpha-ergosta-8,14,24(28)-trien-3beta-ol <=> 4alpha-Methylfecosterol. 4alpha-Methyl-5alpha-ergosta-8,14,24(28)-trien-3beta-ol + NADPH + H+ <=> 4alpha-Methylfecosterol + NADP+ (R07483, EC 1.3.1.70). Catalysed by Delta14-sterol reductase: tm7sf2.
4alpha-Methylfecosterol <=> 24-Methylenelophenol (R07484, EC 5.3.3.5). Catalysed by cholestenol Delta-isomerase: ebp (133412832).
Delta7-Avenasterol <=> 5-Dehydroavenasterol. Delta7-Avenasterol + 2 Ferrocytochrome b5 + Oxygen + 2 H+ <=> 5-Dehydroavenasterol + 2 Ferricytochrome b5 + 2 H2O (R07486, EC 1.14.19.20). Catalysed by Delta7-sterol 5-desaturase: 133402484, 133416198.
5-Dehydroavenasterol <=> Isofucosterol (R07487, EC 1.3.1.21). Catalysed by 7-dehydrocholesterol reductase: dhcr7 (133417728).
Isofucosterol <=> beta-Sitosterol. Isofucosterol + NADPH + H+ <=> beta-Sitosterol + NADP+ (R07488, EC 1.3.1.-). Catalysed by Delta24-sterol reductase: dhcr24 (133406598).
5-Dehydroepisterol <=> 24-Methylenecholesterol (R07492, EC 1.3.1.21). Catalysed by 7-dehydrocholesterol reductase: dhcr7.
24-Methylenecholesterol <=> Campesterol. 24-Methylenecholesterol + NADPH + H+ <=> Campesterol + NADP+ (R07493, EC 1.3.1.-). Catalysed by Delta24-sterol reductase: dhcr24.
OPC8-CoA <=> trans-2-Enoyl-OPC8-CoA. OPC8-CoA + FAD <=> trans-2-Enoyl-OPC8-CoA + FADH2 (R07888, EC 1.3.3.6). Catalysed by acyl-CoA oxidase: 133398007, acox1 (133403649).
3-Oxo-OPC8-CoA <=> OPC6-CoA. OPC6-CoA + Acetyl-CoA <=> CoA + 3-Oxo-OPC8-CoA (R07891, EC 2.3.1.16). Catalysed by acetyl-CoA acyltransferase 1: acaa1.
OPC6-CoA <=> trans-2-Enoyl-OPC6-CoA. OPC6-CoA + FAD <=> trans-2-Enoyl-OPC6-CoA + FADH2 (R07892, EC 1.3.3.6). Catalysed by acyl-CoA oxidase: 133398007, acox1.
3-Oxo-OPC6-CoA <=> OPC4-CoA. OPC4-CoA + Acetyl-CoA <=> CoA + 3-Oxo-OPC6-CoA (R07895, EC 2.3.1.16). Catalysed by acetyl-CoA acyltransferase 1: acaa1.
OPC4-CoA <=> trans-2-Enoyl-OPC4-CoA. OPC4-CoA + FAD <=> trans-2-Enoyl-OPC4-CoA + FADH2 (R07896, EC 1.3.3.6). Catalysed by acyl-CoA oxidase: 133398007, acox1.
3-Oxo-OPC4-CoA <=> (+)-7-Isojasmonic acid CoA. (+)-7-Isojasmonic acid CoA + Acetyl-CoA <=> CoA + 3-Oxo-OPC4-CoA (R07899, EC 2.3.1.16). Catalysed by acetyl-CoA acyltransferase 1: acaa1.
3-Methyl-2-oxobutanoic acid <=> L-Valine. L-Valine + 2-Oxoglutarate <=> 3-Methyl-2-oxobutanoic acid + L-Glutamate (R01214, EC 2.6.1.42). Catalysed by branched-chain amino acid aminotransferase: bcat2 (133414421).
(S)-3-Methyl-2-oxopentanoic acid <=> L-Isoleucine. L-Isoleucine + 2-Oxoglutarate <=> (S)-3-Methyl-2-oxopentanoic acid + L-Glutamate (R02199, EC 2.6.1.42). Catalysed by branched-chain amino acid aminotransferase: bcat2.
L-Histidinol phosphate <=> L-Histidinol. L-Histidinol phosphate + H2O <=> L-Histidinol + Orthophosphate (R03013, EC 3.1.3.15). Catalysed by histidinol-phosphatase: 133412454.
Riboflavin <=> FMN. ATP + Riboflavin <=> ADP + FMN (R00549, EC 2.7.1.26). Catalysed by riboflavin kinase: rfk (133399851).
FMN <=> FAD. ATP + FMN <=> Diphosphate + FAD (R00161, EC 2.7.7.2). Catalysed by FAD synthetase: flad1 (133401242).
4-Hydroxybenzoate + all-trans-Polyprenyl diphosphate <=> 4-Hydroxy-3-polyprenylbenzoate. all-trans-Polyprenyl diphosphate + 4-Hydroxybenzoate <=> 4-Hydroxy-3-polyprenylbenzoate + Diphosphate (R05000, EC 2.5.1.39). Catalysed by 4-hydroxybenzoate polyprenyltransferase: coq2 (133400104).
2-Methoxy-6-all-trans-polyprenyl-1,4-benzoquinol <=> 5-Methoxy-2-methyl-3-(all-trans-polyprenyl)benzene-1,4-diol. S-Adenosyl-L-methionine + 2-Methoxy-6-all-trans-polyprenyl-1,4-benzoquinol <=> S-Adenosyl-L-homocysteine + 5-Methoxy-2-methyl-3-(all-trans-polyprenyl)benzene-1,4-diol (R09737, EC 2.1.1.201). Catalysed by 2-methoxy-6-polyprenyl-1,4-benzoquinol methylase: coq5 (133400197).
5-Methoxy-2-methyl-3-(all-trans-polyprenyl)benzene-1,4-diol <=> 3-Demethylubiquinol. 5-Methoxy-2-methyl-3-(all-trans-polyprenyl)benzene-1,4-diol + Reduced acceptor + Oxygen <=> 3-Demethylubiquinol + Acceptor + H2O (R12067, EC 1.14.99.60). Catalysed by 3-demethoxyubiquinol 3-hydroxylase: coq7 (133404196).
D-Fructose 6-phosphate <=> D-Mannose 6-phosphate. D-Mannose 6-phosphate <=> D-Fructose 6-phosphate (R00772, EC 5.3.1.8). Catalysed by mannose-6-phosphate isomerase: mpi (133403186).
D-Mannose 6-phosphate <=> D-Mannose 1-phosphate (R01818, EC 5.4.2.8). Catalysed by phosphomannomutase: pmm2 (133404216), pmm1 (133415081).
D-Mannose 1-phosphate <=> GDP-mannose. GTP + D-Mannose 1-phosphate <=> Diphosphate + GDP-mannose (R00885, EC 2.7.7.13). Catalysed by mannose-1-phosphate guanylyltransferase: gmppb (133408348), gmppaa (133410984).
Glycine <=> 5-Aminolevulinate. Succinyl-CoA + Glycine <=> 5-Aminolevulinate + CoA + CO2 (R00830, EC 2.3.1.37). Catalysed by 5-aminolevulinate synthase: alas2 (133405112), alas1 (133409224).
L-Methionine <=> S-Adenosyl-L-methionine. Orthophosphate + Diphosphate + S-Adenosyl-L-methionine <=> ATP + L-Methionine + H2O (R00177, EC 2.5.1.6). Catalysed by S-adenosylmethionine synthetase: mat2ab (133399754), mat1a (133409661), mat2aa (133414015), mat2b (133416016).
L-Tryptophan <=> Tryptamine. L-Tryptophan <=> Tryptamine + CO2 (R00685, EC 4.1.1.105, 4.1.1.28). Catalysed by aromatic-L-amino-acid/L-tryptophan decarboxylase: ddc (133402019).
Amylose <=> Starch (R02110, EC 2.4.1.18). Catalysed by 1,4-alpha-glucan branching enzyme: gbe1b (133404828).
L-Aspartate <=> beta-Alanine. L-Aspartate <=> beta-Alanine + CO2 (R00489, EC 4.1.1.15). Catalysed by glutamate decarboxylase: 133396447, 133410633, 133411295, gad3 (133411406).
dTDP-glucose <=> dTDP-4-oxo-6-deoxy-D-glucose. dTDP-glucose <=> dTDP-4-oxo-6-deoxy-D-glucose + H2O (R06513, EC 4.2.1.46). Catalysed by dTDP-glucose 4,6-dehydratase: 133412169.
Phenylpyruvate <=> L-Phenylalanine. L-Phenylalanine + 2-Oxoglutarate <=> Phenylpyruvate + L-Glutamate (R00694, EC 2.6.1.1, 2.6.1.5). Catalysed by tyrosine aminotransferase: tat (133402626); aspartate aminotransferase, cytoplasmic: 133404425, got1 (133409615); aspartate aminotransferase, mitochondrial: 133396154.
24-Methylenecholesterol <=> 24-epi-Campesterol. 24-Methylenecholesterol + NADPH + H+ <=> 24-epi-Campesterol + NADP+ (R11096, EC 1.3.1.-). Catalysed by Delta24-sterol reductase: dhcr24.
trans,trans-Farnesyl diphosphate <=> ditrans,polycis-Polyprenyl diphosphate. trans,trans-Farnesyl diphosphate + n Isopentenyl diphosphate <=> ditrans,polycis-Polyprenyl diphosphate + n Diphosphate (R05556, EC 2.5.1.87). Catalysed by ditrans,polycis-polyprenyl diphosphate synthase: dhdds (133401518).
trans,trans-Farnesyl diphosphate <=> all-trans-Decaprenyl diphosphate. trans,trans-Farnesyl diphosphate + 7 Isopentenyl diphosphate <=> all-trans-Decaprenyl diphosphate + 7 Diphosphate (R09249, EC 2.5.1.91). Catalysed by decaprenyl-diphosphate synthase subunit 1: pdss1 (133396284); decaprenyl-diphosphate synthase subunit 2: pdss2 (133412740).
trans,trans-Farnesyl diphosphate <=> S-Farnesyl protein. trans,trans-Farnesyl diphosphate + Protein-cysteine <=> S-Farnesyl protein + Diphosphate (R09844, EC 2.5.1.58). Catalysed by protein farnesyltransferase subunit beta: fntb (133416722); protein farnesyltransferase/geranylgeranyltransferase type-1 subunit alpha: fnta (133407374).
S-Farnesyl protein <=> Protein C-terminal S-farnesyl-L-cysteine. S-Farnesyl protein + H2O <=> Protein C-terminal S-farnesyl-L-cysteine + Peptide (R09845, EC 3.4.24.84). Catalysed by STE24 endopeptidase: zmpste24 (133412708); intramembrane prenyl-peptidase: rce1a (133397923).
Protein C-terminal S-farnesyl-L-cysteine <=> Protein C-terminal S-farnesyl-L-cysteine methyl ester. S-Adenosyl-L-methionine + Protein C-terminal S-farnesyl-L-cysteine <=> S-Adenosyl-L-homocysteine + Protein C-terminal S-farnesyl-L-cysteine methyl ester (R04496, EC 2.1.1.100). Catalysed by protein-S-isoprenylcysteine O-methyltransferase: icmt (133414510).
Farnesylcysteine <=> 2-trans,6-trans-Farnesal. Farnesylcysteine + Oxygen + H2O <=> 2-trans,6-trans-Farnesal + L-Cysteine + Hydrogen peroxide (R09562, EC 1.8.3.5, 1.8.3.6). Catalysed by prenylcysteine oxidase / farnesylcysteine lyase: pcyox1 (133413326).
Lanosterol <=> 4,4-Dimethyl-5alpha-cholesta-8,14,24-trien-3beta-ol. Lanosterol + 6 Reduced ferredoxin + 6 H+ + 3 Oxygen <=> 4,4-Dimethyl-5alpha-cholesta-8,14,24-trien-3beta-ol + Formate + 6 Oxidized ferredoxin + 4 H2O (R12323, EC 1.14.15.36). Catalysed by sterol 14alpha-demethylase: cyp51a1.
Zymosterol <=> 5alpha-Cholest-8-en-3beta-ol. Zymosterol + NADPH + H+ <=> 5alpha-Cholest-8-en-3beta-ol + NADP+ (R07498, EC 1.3.1.72). Catalysed by Delta24-sterol reductase: dhcr24.
Acyl-carrier protein + Malonyl-CoA <=> Malonyl-[acyl-carrier protein]. Malonyl-CoA + Acyl-carrier protein <=> CoA + Malonyl-[acyl-carrier protein] (R01626, EC 2.3.1.39). Catalysed by [acyl-carrier-protein] S-malonyltransferase: mcat (133396967).
Acetyl-CoA + Oxaloacetate <=> Citrate. ATP + Citrate + CoA <=> ADP + Orthophosphate + Acetyl-CoA + Oxaloacetate (R00352, EC 2.3.3.8). Catalysed by ATP citrate (pro-S)-lyase: aclya (133415068), 133418099.
Acetyl-CoA <=> Malonyl-CoA. ATP + Acetyl-CoA + HCO3- <=> ADP + Orthophosphate + Malonyl-CoA (R00742, EC 6.4.1.2). Catalysed by acetyl-CoA carboxylase / biotin carboxylase 2: acacb (133399791); acetyl-CoA carboxylase / biotin carboxylase 1: acaca (133416447).
Acetaldehyde <=> Acetate. Acetaldehyde + NAD+ + H2O <=> Acetate + NADH + H+ (R00710, EC 1.2.1.3). Catalysed by aldehyde dehydrogenase (NAD+): 133401125, 133405284, aldh16a1 (133415325), aldh3a2b (133415861); aldehyde dehydrogenase family 9 member A1: aldh9a1a.1 (133406426), aldh9a1b (133412149); aldehyde dehydrogenase family 7 member A1: aldh7a1 (133406828).
Acetate <=> Acetyl-CoA. ATP + Acetate + CoA <=> AMP + Diphosphate + Acetyl-CoA (R00235, EC 6.2.1.1). Catalysed by acetyl-CoA synthetase: acss2 (133412592), acss1 (133417438).
Propanoyl-CoA + Acetyl-CoA <=> 2-Methylacetoacetyl-CoA. Propanoyl-CoA + Acetyl-CoA <=> CoA + 2-Methylacetoacetyl-CoA (R00927, EC 2.3.1.16). Catalysed by acetyl-CoA acyltransferase 2: acaa2; acetyl-CoA acyltransferase: hadhb; acetyl-CoA acyltransferase 1: acaa1.
cis-beta-D-Glucosyl-2-hydroxycinnamate <=> cis-2-Hydroxycinnamate. cis-beta-D-Glucosyl-2-hydroxycinnamate + H2O <=> cis-2-Hydroxycinnamate + D-Glucose (R04998, EC 3.2.1.21). Catalysed by beta-glucosidase: gba3 (133397830).
Acetaldehyde <=> Acetate. Acetaldehyde + NADP+ + H2O <=> Acetate + NADPH + H+ (R00711, EC 1.2.1.5). Catalysed by aldehyde dehydrogenase (NAD(P)+): aldh3b4 (133400534).
Very-long-chain acyl-CoA + Malonyl-CoA <=> Very-long-chain 3-oxoacyl-CoA. Very-long-chain acyl-CoA + Malonyl-CoA <=> Very-long-chain 3-oxoacyl-CoA + CO2 + CoA (R10825, EC 2.3.1.199). Catalysed by elongation of very long chain fatty acids protein 6: 133403827, elovl6 (133408003); elongation of very long chain fatty acids protein 5: elovl5 (133409447); elongation of very long chain fatty acids protein 1: elovl1b (133406048), elovl1a (133412043); elongation of very long chain fatty acids protein 4: elovl4a (133401226), elovl8b (133405838), 133411607, 133411866, 133416997; elongation of very long chain fatty acids protein 7: elovl7a (133399898).
Malonyl-CoA <=> Dodecanoyl-[acyl-carrier protein]. Malonyl-CoA + Acetyl-CoA <=> Dodecanoyl-[acyl-carrier protein] (R11671). Catalysed by [acyl-carrier-protein] S-malonyltransferase: mcat.
4-Hydroxybenzoate + all-trans-Nonaprenyl diphosphate <=> 3-Nonaprenyl-4-hydroxybenzoate. all-trans-Nonaprenyl diphosphate + 4-Hydroxybenzoate <=> Diphosphate + 3-Nonaprenyl-4-hydroxybenzoate (R07273, EC 2.5.1.39). Catalysed by 4-hydroxybenzoate polyprenyltransferase: coq2.
(9Z,12Z,15Z)-Octadecatrienoic acid <=> Stearidonic acid. (9Z,12Z,15Z)-Octadecatrienoic acid + Reduced acceptor + Oxygen <=> Stearidonic acid + Acceptor + 2 H2O (R07861, EC 1.14.19.-). Catalysed by acyl-CoA 6-desaturase (Delta-6 desaturase): fads2 (133402376).
L-Aspartate <=> Oxaloacetate. L-Aspartate + 2-Oxoglutarate <=> Oxaloacetate + L-Glutamate (R00355, EC 2.6.1.1). Catalysed by aspartate aminotransferase, cytoplasmic: 133404425, got1; aspartate aminotransferase, mitochondrial: 133396154.
Pyruvate <=> Phosphoenolpyruvate. ATP + Pyruvate <=> ADP + Phosphoenolpyruvate (R00200, EC 2.7.1.40). Catalysed by pyruvate kinase: pkma (133397599), pklr (133401342), 133402450.
